AGORA2 Cutibacterium acnes HL050PA1: Xenobiotics metabolism
Organism: Cutibacterium acnes HL050PA1
37 reactions and 27 genes.

reaction | equation | compartment | EC | gene rule | PMID
alcophosphamide:NAD+ oxidoreductase | Aldophosphamide + proton + Nicotinamide adenine dinucleotide - reduced ⇌ Alcophosphamide + Nicotinamide adenine dinucleotide | cytosol | - | WP_002520084.1 or WP_002515577.1 or HMPREF9598_RS00060 or HMPREF9598_RS08635 or HMPREF9598_RS05555 or HMPREF9598_RS02490 | -
2-carboxybenzaldehyde dehydrogenase | Water + Nicotinamide adenine dinucleotide + o-Formylbenzoic acid ⇌ 2 proton + Nicotinamide adenine dinucleotide - reduced + Phthalate | cytosol | - | HMPREF9598_RS01130 or WP_002517116.1 | -
2-Hydroxy-6-oxo-6-(2-carboxyphenyl)-hexa-2,4-dienoate hydrolase | 2-Hydroxy-6-oxo-6-(2-carboxyphenyl)-hexa-2,4-dienoate + Water ⇌ proton + 2-Oxopent-4-enoate + Phthalate | cytosol | - | HMPREF9598_RS00670 | -
2-Hydroxy-6-oxo-(2-aminophenyl)-hexa-2,4-dienoate benzoylhydrolase | 2-Hydroxy-6-oxo-(2-aminophenyl)-hexa-2,4-dienoate + Water ⇌ anthranilate + proton + 2-Oxopent-4-enoate | cytosol | - | HMPREF9598_RS00670 | -
2-Hydroxy-6-oxo-octa-2,4-dienoate acylhydrolase | 2-Hydroxy-6-oxo-octa-2,4-dienoate + Water ⇌ proton + 2-Oxopent-4-enoate + Propionate | cytosol | - | HMPREF9598_RS00670 | -
cis-1,2-dihydronaphthalene-1,2-diol:NAD+ 1,2-oxidoreductase | cis-1,2-Dihydroxy-1,2-dihydro-8-methylnaphthalene + Nicotinamide adenine dinucleotide ⇌ 1,2-Dihydroxy-8-methylnaphthalene + proton + Nicotinamide adenine dinucleotide - reduced | cytosol | - | WP_002524792.1 | -
Acetyl-CoA:chloramphenicol O3-acetyltransferase | Acetyl-CoA + Chloramphenicol ⇌ Chloramphenicol 3-acetate + Coenzyme A | cytosol | - | HMPREF9598_RS04830 | -
cis-1,2-dihydronaphthalene-1,2-diol:NAD+ 1,2-oxidoreductase | cis-1,2-Dihydroxy-1,2-dihydro-7-hydroxymethylnaphthalene + Nicotinamide adenine dinucleotide ⇌ 1,2-Dihydroxy-7-hydroxymethylnaphthalene + proton + Nicotinamide adenine dinucleotide - reduced | cytosol | - | WP_002524792.1 | -
cis-1,2-dihydronaphthalene-1,2-diol:NAD+ 1,2-oxidoreductase | cis-1,2-Dihydronaphthalene-1,2-diol + Nicotinamide adenine dinucleotide ⇌ Naphthalene-1,2-Diol + proton + Nicotinamide adenine dinucleotide - reduced | cytosol | - | WP_002524792.1 | -
cis-3-Chloro-2-propene-1-ol:NAD+ oxidoreductase | cis-3-Chloro-2-propene-1-ol + Nicotinamide adenine dinucleotide ⇌ cis-3-Chloroallyl aldehyde + proton + Nicotinamide adenine dinucleotide - reduced | cytosol | - | HMPREF9598_RS08635 or HMPREF9598_RS02490 or HMPREF9598_RS05555 or WP_002520084.1 or WP_002515577.1 or HMPREF9598_RS00060 | -
Cyromazine hydrolase | Cyclopropylmelamine + Water + proton ⇌ N-Cyclopropylammeline + Ammonium | cytosol | - | HMPREF9598_RS09540 | -
N-Cyclopropylammeline Hydrolase | N-Cyclopropylammeline + Water + proton ⇌ N-Cyclopropylammelide + Ammonium | cytosol | - | HMPREF9598_RS09540 | -
N-Cyclopropylammelide Hydrolase | N-Cyclopropylammelide + Water + proton ⇌ Cyanuric acid + Cyclopropylamine | cytosol | - | HMPREF9598_RS09540 | -
Dichloromethane chloride-lyase (chloride-hydrolysing) | Dichloromethane + Water ⇌ 2 Hydrochloric Acid + formaldehyde | cytosol | - | HMPREF9598_RS01685 | -
formaldehyde:NAD+ oxidoreductase (mycothiol-formylating) | formaldehyde + Mycothiol + Nicotinamide adenine dinucleotide ⇌ proton + Nicotinamide adenine dinucleotide - reduced + S-Formylmycothiol | cytosol | - | WP_002517116.1 or HMPREF9598_RS01130 | -
5-deoxy-5-fluorocytidine aminohydrolase | 5-Deoxy-5-fluorocytidine + Water + proton ⇌ 5-Deoxy-5-fluorouridine + Ammonium | cytosol | - | HMPREF9598_RS03345 | -
2,6-dioxo-6-phenylhexanoate:NADP+ delta2-oxidoreductase | 2,6-Dioxo-6-phenylhexanoate + Nicotinamide adenine dinucleotide phosphate ⇌ 2,6-Dioxo-6-phenylhexa-3-enoate + proton + Nicotinamide adenine dinucleotide phosphate - reduced | cytosol | - | HMPREF9598_RS04905 | -
5-fluorouridine monophosphate:diphosphate phospho-alpha-D-ribosyl-transferase | 5-Fluorouracil + proton + 5-Phospho-alpha-D-ribose 1-diphosphate ⇌ 5-Fluorouridine monophosphate + Diphosphate | cytosol | - | WP_002544867.1 or WP_002519427.1 or HMPREF9598_RS09430 | -
ATP:guanidinoethyyl-methyl-phosphate phosphotransferase | ATP + Guanidinoethyl methyl phosphate ⇌ ADP + proton + N-Phosphoguanidinoethyl methyl phosphate | cytosol | - | HMPREF9598_RS01020 | -
3-(hydroxyamino)phenol hydroxymutase | 3-Hydroxyaminophenol ⇌ Aminohydroquinone | cytosol | - | WP_002545012.1 | -
Trichloroethanol:NAD+ Oxidoreductase | Chloral Hydrate + proton + Nicotinamide adenine dinucleotide - reduced → Trichloroethanol + Water + Nicotinamide adenine dinucleotide | cytosol | 1.1.1.1 | HMPREF9598_RS08635 or HMPREF9598_RS02490 or HMPREF9598_RS05555 or WP_002520084.1 or WP_002515577.1 or HMPREF9598_RS00060 | -
4-Hydroxymethylsalicylaldehyde: NAD+ Oxidoreductase | 2-Hydroxy-4-hydroxymethyl-benzaldehyde + Water + Nicotinamide adenine dinucleotide ⇌ 4-Hydroxymethylsalicylate + 2 proton + Nicotinamide adenine dinucleotide - reduced | cytosol | - | HMPREF9598_RS01130 or WP_002517116.1 | -
1-Hydroxy-2-naphthaldehyde: NAD+ Oxidoreductase | 1-Hydroxy-2-naphthaldehyde + Water + Nicotinamide adenine dinucleotide ⇌ 1-Hydroxy-2-naphthoate + 2 proton + Nicotinamide adenine dinucleotide - reduced | cytosol | - | WP_002517116.1 or HMPREF9598_RS01130 | -
4-hydroxy-5-phenyltetrahydro-1,3-oxazin-2-one:NAD+ oxidoreductase | 4-Hydroxy-5-phenyltetrahydro-1,3-oxazin-2-one + Nicotinamide adenine dinucleotide ⇌ 5-Phenyl-1,3-oxazinane-2,4-dione + proton + Nicotinamide adenine dinucleotide - reduced | cytosol | - | HMPREF9598_RS00060 or WP_002515577.1 or WP_002520084.1 or HMPREF9598_RS05555 or HMPREF9598_RS02490 or HMPREF9598_RS08635 | -
4-Isopropenyl-2-oxy-cyclohexanecarboxyl-CoA Hydrolase | 4-Isopropenyl-2-ketocyclohexane-1-carboxyl-CoA + Water ⇌ 3-Isopropenylpimelyl-CoA + proton | cytosol | - | HMPREF9598_RS00670 | -
ATP:5-methyldeoxycytidine-5-phosphate phosphotransferase | ATP + Deoxy-5-methylcytidylate ⇌ 5-Methyldeoxycytidine diphosphate + ADP | cytosol | - | WP_002519292.1 | -
3-Methylsalicylaldehyde: NAD+ Oxidoreductase | Water + 2-Hydroxy-3-methylbenzaldehyde + Nicotinamide adenine dinucleotide ⇌ 3-Methylsalicylate + 2 proton + Nicotinamide adenine dinucleotide - reduced | cytosol | - | HMPREF9598_RS01130 or WP_002517116.1 | -
1-Naphthaldehyde: NAD+ Oxidoreductase | 1-Naphthaldehyde + Water + Nicotinamide adenine dinucleotide ⇌ alpha-Naphthoic acid + 2 proton + Nicotinamide adenine dinucleotide - reduced | cytosol | - | HMPREF9598_RS01130 or WP_002517116.1 | -
2-Naphthaldehyde: NAD+ Oxidoreductase | 2-Naphthaldehyde + Water + Nicotinamide adenine dinucleotide ⇌ beta-Naphthoic acid + 2 proton + Nicotinamide adenine dinucleotide - reduced | cytosol | - | HMPREF9598_RS01130 or WP_002517116.1 | -
6-oxocyclohex-1-ene-1-carbonyl-CoA hydrolase (decyclizing) | 6-Ketoxycyclohex-1-ene-1-carboxyl-CoA + 2 Water ⇌ 3-Hydroxypimelyl-CoA + proton | cytosol | - | HMPREF9598_RS00670 | -
6-Oxo-2-hydroxy-7-(4-chlorophenyl)-3,8,8-trichloroocta-2E,4E,7E-trienoate hydrolase | 6-Oxo-2-hydroxy-7-(4-chlorophenyl)-3,8,8-trichloroocta-2E,4E,7E- trienoate + Water ⇌ 2-(4-Chlorophenyl)-3,3-dichloropropenoate + proton + 2-Hydroxy-3-chloropenta-2,4-dienoate | cytosol | - | HMPREF9598_RS00670 | -
Pentanamide amidohydrolase | Water + Pentanamide ⇌ Valeric Acid + Ammonium | cytosol | - | WP_002513006.1 or WP_002524674.1 | -
2-phenyl-1,3-propanediol monocarbamate:NAD+ oxidoreductase | 2-Phenyl-1,3-propanediol monocarbamate + Nicotinamide adenine dinucleotide ⇌ 3-Carbamoyl-2-phenylpropionaldehyde + proton + Nicotinamide adenine dinucleotide - reduced | cytosol | - | HMPREF9598_RS05555 or HMPREF9598_RS02490 or HMPREF9598_RS08635 or HMPREF9598_RS00060 or WP_002515577.1 or WP_002520084.1 | -
Styrene-oxide isomerase | Styrene oxide ⇌ phenylacetaldehyde | cytosol | - | WP_002515075.1 | -
trans-3-Chloro-2-propene-1-ol:NAD+ oxidoreductase | Nicotinamide adenine dinucleotide + trans-3-Chloro-2-propene-1-ol ⇌ proton + Nicotinamide adenine dinucleotide - reduced + trans-3-Chloroallyl aldehyde | cytosol | - | HMPREF9598_RS08635 or HMPREF9598_RS02490 or HMPREF9598_RS05555 or WP_002520084.1 or WP_002515577.1 or HMPREF9598_RS00060 | -
6-thioinosine 5-monophosphate:NAD+ oxidoreductase | 6-Thioinosine 5-monophosphate + Water + Nicotinamide adenine dinucleotide ⇌ 6-Thioxanthine 5-monophosphate + proton + Nicotinamide adenine dinucleotide - reduced | cytosol | - | WP_002525125.1 | -
ATP:viomycin O-phosphotransferase | ATP + Viomycin ⇌ ADP + proton + O-Phosphoviomycin | cytosol | - | WP_002522165.1 or WP_002515033.1 | -

Genes: WP_002520084.1, WP_002515577.1, HMPREF9598_RS00060, HMPREF9598_RS08635, HMPREF9598_RS05555, HMPREF9598_RS02490, HMPREF9598_RS01130, WP_002517116.1, WP_002524792.1, HMPREF9598_RS04830, HMPREF9598_RS09540, HMPREF9598_RS01685, HMPREF9598_RS03345, HMPREF9598_RS04905, WP_002544867.1, WP_002519427.1, HMPREF9598_RS09430, HMPREF9598_RS01020, WP_002545012.1, HMPREF9598_RS00670, WP_002519292.1, WP_002513006.1, WP_002524674.1, WP_002515075.1, WP_002525125.1, WP_002522165.1, WP_002515033.1